Vancomycin resistance - Streptococcus agalactiae 2603 (serotype V)
KEGG pathway sag01502
Organism: Streptococcus agalactiae 2603 (serotype V) (Prokaryotes > Bacteria > Bacilli > Streptococcus)
Projected from a reference pathway through KEGG orthologs, so not all of it need apply to this organism.
Class: Human Diseases > Drug resistance: antimicrobial

Genes:
SAG0767: D-alanine--D-alanine ligase [K01921; EC 6.3.2.4]
alr (SAG1684): alanine racemase [K01775; EC 5.1.1.1]
murF (SAG0768): UDP-N-acetylmuramoylalanyl-D-glutamyl-2,6-diaminopimelate--D-alanyl-D-alanyl ligase [K01929; EC 6.3.2.10]
mraY (SAG0288): phospho-N-acetylmuramoyl-pentapeptide-transferase [K01000; EC 2.7.8.13]
murG (SAG0476): UDP-N-acetylglucosamine--N-acetylmuramyl-(pentapeptide) pyrophosphoryl-undecaprenol N-acetylglucosamine transferase [K02563; EC 2.4.1.227]
SAG0093: D-alanyl-D-alanine carboxypeptidase family protein [K07260; EC 3.4.17.14]
SAG1350: surface antigen-related protein [K07260; EC 3.4.17.14]
